One subsystem of AGORA2 Pseudomonas putida S16, a genome-scale metabolic model of Pseudomonas putida S16, version 2.01: 23 reactions and 27 genes.
Reactions are grouped by the subsystem they have in other AGORA2 strains.

1. 4-amino-4-deoxychorismate synthase, EC 2.6.1.85
   chorismate + L-glutamine -> 4-amino-4-deoxychorismate + L-glutamate  (cytoplasm)
   Genes: 1042876.5.1938_22.peg or 1042876.5.424_21.peg

2. 4-aminobenzoate synthase, EC 4.1.3.38
   4-amino-4-deoxychorismate -> 4-Aminobenzoate + H+ + Pyruvate  (cytoplasm)
   Genes: 1042876.5.1568.peg

3. dihydropteroate synthase, EC 2.5.1.15
   2-Amino-4-hydroxy-6-hydroxymethyl-7,8-dihydropteridine + 4-Aminobenzoate -> Dihydropteroate + H2O  (cytoplasm)
   Genes: PPS_RS23575

4. dihydrofolate synthase, EC 6.3.2.12
   ATP + Dihydropteroate + L-glutamate -> ADP + 7,8-Dihydrofolate + H+ + phosphate  (cytoplasm)
   Genes: 1042876.5.1604_11_19.peg

5. dihydrofolate reductase, EC 1.5.1.3
   7,8-Dihydrofolate + NADP+ <-> Folate + NADPH  (cytoplasm)
   Genes: PPS_RS23025 or PPS_RS25680 or PPS_RS17835

6. Dihydrofolate Reductase, EC 1.5.1.3
   7,8-Dihydrofolate + H+ + NADPH <-> NADP+ + 5,6,7,8-Tetrahydrofolate  (cytoplasm)
   Genes: 1042876.5.3515_12.peg or 1042876.5.5065_12.peg

7. TetrahydrofolateL-glutamate gamma-ligase (ADP-forming), EC 6.3.2.17
   ATP + L-glutamate + 5,6,7,8-Tetrahydrofolate -> ADP + H+ + phosphate + Tetrahydrofolyl-[Glu](2)  (cytoplasm)
   Genes: 1042876.5.1604_11_19.peg

8. dihydropteroate synthase, EC 2.5.1.15
   2-Amino-4-hydroxy-6-hydroxymethyl-7,8-dihydropteridine diphosphate + 4-Aminobenzoate -> Dihydropteroate + Diphosphate  (cytoplasm)
   Genes: 1042876.5.4642.peg

9. Folylpolyglutamate Synthetase (10Fthf), EC 6.3.2.17
   10-Formyltetrahydrofolate + ATP + 4 L-glutamate -> 10-formyltetrahydrofolate-[Glu](5) + ADP + 3 H2O + H+ + phosphate  (cytoplasm)
   Genes: PPS_RS08190 and PPS_RS08190

10. Meso-diaminopimelate D-dehydrogenase, EC 1.4.1.16
   meso-2,6-Diaminoheptanedioate + H2O + NADP+ <-> H+ + L-2-Amino-6-oxopimelate + NADPH + Ammonium  (cytoplasm)
   Genes: 1042876.5.1661.peg or 1042876.5.5168.peg

11. Dihydroneopterin triphosphate pyrophosphatase, EC 3.6.1.-
   7,8-dihydroneopterin 3-triphosphate(4-) + H2O -> Dihydroneopterin monophosphate + H+ + Diphosphate  (cytoplasm)

12. Dihydroneopterin monophosphate dephosphorylase, EC 3.6.1.-
   Dihydroneopterin monophosphate + H2O -> Dihydroneopterin + phosphate  (cytoplasm)

13. dihydroneopterin aldolase, EC 4.1.2.25
   Dihydroneopterin -> 2-Amino-4-hydroxy-6-hydroxymethyl-7,8-dihydropteridine + glycolaldehyde  (cytoplasm)
   Genes: 1042876.5.396_7.peg

14. 2-amino-4-hydroxy-6-hydroxymethyldihydropteridine diphosphokinase, EC 2.7.6.3
   2-Amino-4-hydroxy-6-hydroxymethyl-7,8-dihydropteridine + ATP -> 2-Amino-4-hydroxy-6-hydroxymethyl-7,8-dihydropteridine diphosphate + AMP + H+  (cytoplasm)
   Genes: 1042876.5.397.peg or 1042876.5.4621.peg

15. 5-Formethyltetrahydrofolate Cyclo-Ligase, EC 6.3.3.2
   5-formyltetrahydrofolate(2-) + ATP -> ADP + 5,10-Methenyltetrahydrofolate + phosphate  (cytoplasm)
   Genes: PPS_RS26075

16. Methenyltetrahydrofolate Cyclohydrolase, EC 3.5.4.9
   H2O + 5,10-Methenyltetrahydrofolate <-> 10-Formyltetrahydrofolate + H+  (cytoplasm)
   Genes: (PPS_RS09755 or PPS_RS16835) and (PPS_RS16835 or PPS_RS09755)

17. formyltetrahydrofolate deformylase, EC 3.5.1.10
   10-Formyltetrahydrofolate + H2O -> Formate + H+ + 5,6,7,8-Tetrahydrofolate  (cytoplasm)
   Genes: PPS_RS01625 or PPS_RS16830 or PPS_RS22170

18. Methylenetetrahydrofolate Dehydrogenase (NADP), EC 1.5.1.5
   5,10-Methylenetetrahydrofolate + NADP+ <-> 5,10-Methenyltetrahydrofolate + NADPH  (cytoplasm)
   Genes: (PPS_RS16835 or PPS_RS09755) and (PPS_RS16835 or PPS_RS09755)

19. methylenetetrahydrofolate reductase NADPH2, EC 1.5.1.20
   5-Methyltetrahydrofolate + NADP+ <-> 2 H+ + 5,10-Methylenetetrahydrofolate + NADPH  (cytoplasm)
   Genes: PPS_RS24895 or PPS_RS23070

20. GTP 7, 8-8, 9-Dihydrolase, EC 3.5.4.16
   GTP + H2O -> Formamidopyrimidine nucleoside triphosphate  (cytoplasm)
   Genes: PPS_RS07525 or PPS_RS26840

21. Formamidopyrimidine Nucleoside Triphosphate 7, 8-8, 9-Dihydrolase, EC 3.5.4.16
   Formamidopyrimidine nucleoside triphosphate + H2O -> 2,5-Diaminopyrimidine nucleoside triphosphate + Formate + H+  (cytoplasm)
   Genes: PPS_RS07525 or PPS_RS26840

22. GTP 7, 8-8, 9-Dihydrolase, EC 3.5.4.16
   2,5-Diaminopyrimidine nucleoside triphosphate -> 2,5-Diamino-6-(5-triphosphoryl-3,4-trihydroxy-2-oxopentyl)- amino-4-oxopyrimidine  (cytoplasm)
   Genes: PPS_RS07525 or PPS_RS26840

23. 2-Amino-4-Hydroxy-6- (Erythro-1, 2, 3-Trihydroxypropyl) Dihydropteridine Triphosphate 7, 8-8, 9-Dihydrolase, EC 3.5.4.16
   7,8-dihydroneopterin 3-triphosphate(4-) + H2O -> 2,5-Diamino-6-(5-triphosphoryl-3,4-trihydroxy-2-oxopentyl)- amino-4-oxopyrimidine  (cytoplasm)
   Genes: PPS_RS07525 or PPS_RS26840

Subsystem: Folate metabolism